di-trans,poly-cis-undecaprenyl phosphate biosynthesis in an organism or community that the file does not name
Subsystem of GCA_002925905.1 (dienerlab/2026_strain_course), a genome-scale metabolic model of an organism or community that the file does not name. It holds 10 reactions and 5 genes.

1. (2E,6E)-farnesyl-diphosphate:isopentenyl-diphosphate cistransferase (adding 8 isopentenyl units), EC 2.5.1.31
   7 Isopentenyldiphosphate + trans,trans,cis-Geranylgeranyl diphosphate -> 7 PPi + 7 H+ + Bactoprenyl diphosphate  (cytosol)
   Genes: PRDB01000001_1_1155

2. Undecaprenyl-diphosphate phosphohydrolase, EC 3.6.1.27
   H2O + Bactoprenyl diphosphate -> Phosphate + 2 H+ + Undecaprenylphosphate  (cytosol)
   Genes: PRDB01000004_1_104 or PRDB01000009_1_172 or PRDB01000013_1_159 or PRDB01000021_1_41

3. Undecaprenyl diphosphate synthase, EC 2.5.1.31
   8 Isopentenyldiphosphate + Farnesyldiphosphate -> 8 PPi + 8 H+ + Bactoprenyl diphosphate  (cytosol)
   Genes: PRDB01000001_1_1155
   KEGG R06447; MetaNetX MNXR110252

4. trans,trans,cis-geranylgeranyl-diphosphate:isopentenyl-diphosphate, EC 2.5.1.31
   H+ + Isopentenyldiphosphate + trans,trans,cis-Geranylgeranyl diphosphate -> PPi + ditrans,dicis-Pentaprenyl diphosphate  (cytosol)
   Genes: PRDB01000001_1_1155

5. ditrans,dicis-pentaprenyl-diphosphate:isopentenyl-diphosphate, EC 2.5.1.31
   Isopentenyldiphosphate + ditrans,dicis-Pentaprenyl diphosphate -> PPi + H+ + ditrans,tricis-Hexaprenyl diphosphate  (cytosol)
   Genes: PRDB01000001_1_1155

6. ditrans,tricis-hexaprenyl-diphosphate:isopentenyl-diphosphate, EC 2.5.1.31
   Isopentenyldiphosphate + ditrans,tricis-Hexaprenyl diphosphate -> PPi + H+ + ditrans,tetracis-Heptaprenyl diphosphate  (cytosol)
   Genes: PRDB01000001_1_1155

7. ditrans,tetracis-heptaprenyl-diphosphate:isopentenyl-diphosphate, EC 2.5.1.31
   Isopentenyldiphosphate + ditrans,tetracis-Heptaprenyl diphosphate -> PPi + H+ + ditrans,pentacis-Octaprenyl diphosphate  (cytosol)
   Genes: PRDB01000001_1_1155

8. ditrans,pentacis-octaprenyl-diphosphate:isopentenyl-diphosphate, EC 2.5.1.31
   Isopentenyldiphosphate + ditrans,pentacis-Octaprenyl diphosphate -> PPi + H+ + ditrans,hexacis-Nonaprenyl diphosphate  (cytosol)
   Genes: PRDB01000001_1_1155

9. ditrans,hexacis-nonaprenyl-diphosphate:isopentenyl-diphosphate, EC 2.5.1.31
   Isopentenyldiphosphate + ditrans,hexacis-Nonaprenyl diphosphate -> PPi + 3 H+ + all trans Decaprenyl diphosphate  (cytosol)
   Genes: PRDB01000001_1_1155

10. Di-trans-poly-cis-decaprenylcistransferase, EC 2.5.1.31
   Isopentenyldiphosphate + all trans Decaprenyl diphosphate -> PPi + H+ + Bactoprenyl diphosphate  (cytosol)
   Genes: PRDB01000001_1_1155

Genes: PRDB01000004_1_104, PRDB01000009_1_172, PRDB01000013_1_159, PRDB01000021_1_41, PRDB01000001_1_1155